Galactose metabolism in Escherichia coli DEC5B
Subsystem of AGORA2 Escherichia coli DEC5B, a genome-scale metabolic model of Escherichia coli DEC5B, version 2.01. It holds 15 reactions and 19 genes.

- 2-Dehydro-3-deoxy-D-galactonate 6-phosphate <=> Glyceraldehyde 3-phosphate + Pyruvate in the cytosol. 2-dehydro-3-deoxy-6-phosphogalactonate aldolase (EC 4.1.2.21), encoded by ECDEC5B_RS06710. MetaNetX MNXR55208.
- D-Tagatose 1,6-biphosphate <=> Dihydroxyacetone phosphate + Glyceraldehyde 3-phosphate in the cytosol. Tagatose-bisphosphate aldolase (EC 4.1.2.40), encoded by ECDEC5B_RS06330. MetaNetX MNXR51075.
- 6-Phospho-D-galactose <=> D-Tagatose 6-phosphate in the cytosol. galactose-6-phosphate isomerase (EC 5.3.1.26), encoded by WP_000151715.1 or ECDEC5B_RS23815. MetaNetX MNXR55526.
- Galactitol 1-phosphate + NAD+ <=> H+ + NADH + D-Tagatose 6-phosphate in the cytosol. Galactitol-1-phosphate dehydrogenase (EC 1.1.1.251), encoded by (WP_000844213.1 or ECDEC5B_RS12380) or (ECDEC5B_RS12380 or WP_000844213.1). MetaNetX MNXR2713.
- Galactitol 1-phosphate + NAD+ <=> L-Tagatose 6-phosphate + NADH in the cytosol. galactitol-1-phosphate:NAD+ oxidoreductase, encoded by ECDEC5B_RS12380 or WP_000844213.1.
- 3-Ketolactose + H2O <=> 3-Keto-beta-D-galactose + beta D-glucose in the cytosol. 3-Ketolactose galactohydrolase, encoded by ECDEC5B_RS22165.
- H2O + Lactose => D-Galactose + D-glucose in the cytosol. b-galactosidase (EC 3.2.1.23), encoded by ECDEC5B_RS22165 or ECDEC5B_RS22165. MetaNetX MNXR93705.
- D-Galactose + H+ + NADH <=> galactitol + NAD+ in the cytosol. D-Galactose:NAD+ 1-oxidoreductase, encoded by WP_001186359.1.
- D-Galactose + H+ + NADPH <=> galactitol + NADP+ in the cytosol. D-Galactose:NADP+ 1-Oxidoreductase (EC 1.1.1.21), encoded by WP_001186359.1. Rhea 37970; KEGG R01095; MetaNetX MNXR100003.
- ATP + D-Galactose => ADP + D-galactopyranose 1-phosphate + H+ in the cytosol. Galactokinase (EC 2.7.1.6), encoded by WP_000053415.1 or ECDEC5B_RS19980. MetaNetX MNXR32659.
- D-galactopyranose 1-phosphate + H+ + UTP <=> Diphosphate + UDP-D-galactose(2-) in the cytosol. Galactose-1-Phosphate Uridylyltransferase (EC 2.7.7.10, 2.7.7.64), encoded by WP_000191541.1 or ECDEC5B_RS19975. Rhea 14212; KEGG R00502; MetaNetX MNXR100014.
- UDPglucose <=> UDP-D-galactose(2-) in the cytosol. UDPglucose 4-Epimerase (EC 5.1.3.2), encoded by ECDEC5B_RS12645 or ECDEC5B_RS19970 or WP_001265443.1. KEGG R00291; MetaNetX MNXR105057.
- D-galactopyranose 1-phosphate + UDPglucose <=> D-Glucose 1-phosphate + UDP-D-galactose(2-) in the cytosol. UDPglucose-Hexose-1-Phosphate Uridylyltransferase (EC 2.7.7.12), no gene assigned. KEGG R00955; MetaNetX MNXR105090.
- D-Glucose 1-phosphate + H+ + UTP <=> Diphosphate + UDPglucose in the cytosol. UTP-Glucose-1-Phosphate Uridylyltransferase (EC 2.7.7.9), encoded by WP_000718995.1 or ECDEC5B_RS12650 or ECDEC5B_RS17305. MetaNetX MNXR69105.
- 1,4-Lactone + H2O <=> 4-Hydroxyacid + H+ in the cytosol. 1,4-Lactone hydroxyacylhydrolase, encoded by WP_000635545.1.

Genes: ECDEC5B_RS06710, WP_001186359.1, WP_000151715.1, ECDEC5B_RS23815, WP_000053415.1, ECDEC5B_RS19980, WP_000191541.1, ECDEC5B_RS19975, WP_000718995.1, ECDEC5B_RS12650, ECDEC5B_RS17305, WP_000844213.1, ECDEC5B_RS12380, ECDEC5B_RS22165, WP_000635545.1, ECDEC5B_RS06330, ECDEC5B_RS12645, ECDEC5B_RS19970, WP_001265443.1